One subsystem of SRR22360824_bin.10 (ParkinsonLab/Chicken_microbiome), a genome-scale metabolic model of an organism or community that the file does not name: 14 reactions and 9 genes.

1. glutamate racemase, EC 5.1.1.3
   L-Glutamate ⇌ D-Glutamate  (cytosol)
   Genes: k141_29960_12727_11939

2. UDP-N-acetylmuramoyl-L-alanine:D-glutamate ligase(ADP-forming), EC 6.3.2.9
   ATP + D-Glutamate + UDP-N-acetylmuramoyl-L-alanine → Phosphate + H+ + ADP + UDP-N-acetylmuramoyl-L-alanyl-D-glutamate  (cytosol)
   Genes: k141_11951_7531_6197

3. UDP-N-acetylmuramoyl-L-alanyl-D-glutamate:(L)-meso-2,6-diaminoheptanedioate gamma-ligase (ADP-forming), EC 6.3.2.13
   ATP + meso-2,6-Diaminopimelate + UDP-N-acetylmuramoyl-L-alanyl-D-glutamate → Phosphate + H+ + ADP + UDP-N-acetylmuramoyl-L-alanyl-D-gamma-glutamyl-meso-2-6-diaminopimelate  (cytosol)
   Genes: k141_73082_740_2152

4. UDP-N-acetylmuramoyl-L-alanyl-D-glutamyl-meso-2,6-diaminoheptanedioate:D-alanyl-D-alanine ligase(ADP-forming), EC 6.3.2.10
   ATP + Ala-Ala + UDP-N-acetylmuramoyl-L-alanyl-D-gamma-glutamyl-meso-2-6-diaminopimelate → Phosphate + H+ + ADP + UDP-N-acetylmuramoyl-L-alanyl-D-glutamyl-6-carboxy-L-lysyl-D-alanyl- D-alanine  (cytosol)

5. UDP-N-acetylmuramoyl-L-alanyl-gamma-D-glutamyl-meso-2,6-diaminopimeloyl-D-alanyl-D-alanine:undecaprenyl-phosphate phospho-N-acetylmuramoyl-pentapeptide-transferase, EC 2.7.8.13
   UDP-N-acetylmuramoyl-L-alanyl-D-glutamyl-6-carboxy-L-lysyl-D-alanyl- D-alanine + Undecaprenylphosphate ⇌ UMP + Undecaprenyl-diphospho-N-acetylmuramoyl-L-alanyl-D-glutamyl-meso-2-6-diaminopimeloyl-D-alanyl-D-alanine  (cytosol)
   Genes: k141_73082_2279_3238

6. UDPMurAc(oyl-L-Ala-D-gamma-Glu-L-Lys-D-Ala-D-Ala):undecaprenyl-phosphate phospho-N-acetylmuramoyl-pentapeptide-transferase, EC 2.7.8.13
   Undecaprenylphosphate + UDPMurAc(oyl-L-Ala-D-gamma-Glu-L-Lys-D-Ala-D-Ala) ⇌ UMP + MurAc(oyl-L-Ala-D-gamma-Glu-L-Lys-D-Ala-D-Ala)-diphospho- undecaprenol  (cytosol)
   Genes: k141_73082_2279_3238

7. UDP-N-acetyl-D-glucosamine:N-acetyl-alpha-D-muramyl(oyl-L-Ala-gamma-D-Glu-L-Lys-D-Ala-D-Ala)-diphosphoundecaprenol 4-beta-N-acetylglucosaminlytransferase, EC 2.4.1.227
   UDP-N-acetylglucosamine + MurAc(oyl-L-Ala-D-gamma-Glu-L-Lys-D-Ala-D-Ala)-diphospho- undecaprenol ⇌ UDP + Undecaprenyl-diphospho-N-acetylmuramoyl-(N-acetylglucosamine)-L-alanyl-gamma-D-glutamyl-L-lysyl-D-alanyl-D-alanine  (cytosol)
   Genes: k141_73082_4544_5662

8. UDP-N-acetyl-D-glucosamine:undecaprenyl-diphospho-N-acetylmuramoyl-L-alanyl-gamma-D-glutamyl-meso-2,6-diaminopimeloyl-D-alanyl-D-alanine 4-beta-N-acetylglucosaminlytransferase, EC 2.4.1.227
   UDP-N-acetylglucosamine + Undecaprenyl-diphospho-N-acetylmuramoyl-L-alanyl-D-glutamyl-meso-2-6-diaminopimeloyl-D-alanyl-D-alanine ⇌ UDP + Undecaprenyl-diphospho-N-acetylmuramoyl--N-acetylglucosamine-L-ala-D-glu-meso-2-6-diaminopimeloyl-D-ala-D-ala  (cytosol)
   Genes: k141_73082_4544_5662

9. Phosphoenolpyruvate:UDP-N-acetyl-D-glucosamine 1-carboxyvinyl-transferase, EC 2.5.1.7
   Phosphoenolpyruvate + UDP-N-acetylglucosamine → Phosphate + UDP-N-acetylglucosamine enolpyruvate  (cytosol)
   Genes: k141_71645_1_1035 or k141_73082_5754_6812

10. UDP-N-acetylmuramate:NADP+ oxidoreductase, EC 1.3.1.98, 1.1.1.158
   H+ + NADH + UDP-N-acetylglucosamine enolpyruvate → NAD + UDP-MurNAc  (cytosol)

11. UDP-N-acetylmuramate:L-alanine ligase (ADP-forming), EC 6.3.2.8
   ATP + L-Alanine + UDP-MurNAc → Phosphate + H+ + ADP + UDP-N-acetylmuramoyl-L-alanine  (cytosol)
   Genes: k141_52609_1247_2569

12. UDP-N-acetylmuramate:NADP+ oxidoreductase, EC 1.3.1.98, 1.1.1.158
   H+ + NADPH + UDP-N-acetylglucosamine enolpyruvate → NADP + UDP-MurNAc  (cytosol)

13. D-AlanineD-Alanine ligase (ADP-forming), EC 6.3.2.4
   ATP + 2 D-Alanine → Phosphate + H+ + ADP + Ala-Ala  (cytosol)
   Genes: k141_190204_4686_5702

14. UDP-N-acetylmuramoyl-L-alanyl-D-glutamyl-L-lysine:alanyl-D-alanine ligase (ADP-forming), EC 6.3.2.10
   ATP + Ala-Ala + UDP-N-acetylmuramoyl-L-alanyl-D-glutamyl-L-lysine → Phosphate + H+ + ADP + UDP-N-acetylmuramoyl-L-alanyl-D-glutamyl-L-lysyl-D-alanyl-D-alanine  (cytosol)

Genes: k141_29960_12727_11939, k141_71645_1_1035, k141_73082_5754_6812, k141_190204_4686_5702, k141_11951_7531_6197, k141_73082_740_2152, k141_52609_1247_2569, k141_73082_4544_5662, k141_73082_2279_3238

Subsystem: PEPTIDOGLYCANSYN-PWY2